One subsystem of Streptococcus_criceti_MAG_01_testmultiplegenomes (TheMEMOLab/SalmonMicrobialGenomeAtlas_SMGA), a genome-scale metabolic model of Streptococcus criceti: 5 reactions and 5 genes.

reaction | equation | compartment | EC | gene rule | PMID
Alanyl Aminopeptidase (Cys-Gly) | L-cysteinylglycine + H2O => L-cysteine + Glycine | cytosol | 3.4.11.1, 3.4.11.2, 3.4.11.23 | Streptococcus_criceti_MAG_01__testmultiplegenomes.RAST.CDS.1963 or Streptococcus_criceti_MAG_01__testmultiplegenomes.RAST.CDS.1701 | -
Gamma-Glutamylcysteine Synthetase | ATP + L-cysteine + L-glutamate => ADP + gamma-L-Glutamyl-L-cysteine + H+ + phosphate | cytosol | 6.3.2.2 | Streptococcus_criceti_MAG_01__testmultiplegenomes.RAST.CDS.610 | -
Glutathione Synthetase | ATP + gamma-L-Glutamyl-L-cysteine + Glycine => ADP + Reduced glutathione + H+ + phosphate | cytosol | 6.3.2.3 | Streptococcus_criceti_MAG_01__testmultiplegenomes.RAST.CDS.610 | -
Glutathione Peroxidase | 2 Reduced glutathione + Hydrogen peroxide => Oxidized glutathione + 2 H2O | cytosol | - | Streptococcus_criceti_MAG_01__testmultiplegenomes.RAST.CDS.154 | -
glutathione disulfide reductase | 2 Reduced glutathione + NADP+ <=> Oxidized glutathione + H+ + NADPH | cytosol | - | Streptococcus_criceti_MAG_01__testmultiplegenomes.RAST.CDS.1725 | -

Genes: Streptococcus_criceti_MAG_01__testmultiplegenomes.RAST.CDS.1963, Streptococcus_criceti_MAG_01__testmultiplegenomes.RAST.CDS.1701, Streptococcus_criceti_MAG_01__testmultiplegenomes.RAST.CDS.610, Streptococcus_criceti_MAG_01__testmultiplegenomes.RAST.CDS.154, Streptococcus_criceti_MAG_01__testmultiplegenomes.RAST.CDS.1725

Subsystem: Glutathione metabolism